Lipopolysaccharide biosynthesis in Oenococcus oeni (strain ATCC BAA-331 / PSU-1)
Subsystem of Path2Models BMID000000141022, a genome-scale metabolic model of Oenococcus oeni (strain ATCC BAA-331 / PSU-1). It holds 1 reaction and 2 genes.
The model assigns no subsystems; reactions are grouped by the KEGG pathway of their KEGG reaction, so a group may be only a fragment of its pathway. Arrows are two-way because the pipeline did not curate directions.

- D-arabinose 5-phosphate + H2O + phosphoenolpyruvate <=> 8-phosphonato-3-deoxy-D-manno-oct-2-ulosonate(3-) + phosphate in the intracellular. phosphoenolpyruvate:D-arabinose-5-phosphate C-(1-carboxyvinyl)transferase (phosphate-hydrolysing, 2-carboxy-2-oxoethyl-forming) (EC 2.5.1.55, 4.1.2.16), encoded by OEOE_1332 or MetaCyc_GHNL_1332_MONOMER.